iCEL1314 (mxl6w94/C.elegans-longevity-simulation): Ether lipid metabolism
Organism: Caenorhabditis elegans
16 reactions and 28 genes.
The model file names no subsystems; reactions are grouped by the subsystem or pathway that their identifiers have in BiGG, VMH, KEGG or MetaCyc, so a group may be only a fragment of its pathway.

1. 1-Acyl-glycerone-3-phosphate:long-chain-alcohol O-3-phospho-2-oxopropanyltransferase, EC 2.5.1.26
   hydroxy alkyl chain + 1-Acyl-glycerone 3-phosphate <-> H+ + Alkyl-glycerone 3-phosphate + R total  (cytosol)
   Genes: ads-1

2. 1-acylglycerone phosphate reductase, EC 1.1.1.101
   NADPH + Alkyl-glycerone 3-phosphate + H+ <-> 1-Alkyl-sn-glycerol 3-phosphate + NADP+  (cytosol)

3. Acetyl-CoA:1-alkyl-sn-glycero-3-phosphate 2-O-acetyltransferase, EC 2.3.1.105
   1-Alkyl-sn-glycerol 3-phosphate + Acetyl-CoA -> 2-Acetyl-1-alkyl-sn-glycero-3-phosphate + CoA  (cytosol)

4. 1-Alkyl-2-acetyl-sn-glycero-3-phosphate phosphohydrolase, EC 3.1.3.59
   H2O + 2-Acetyl-1-alkyl-sn-glycero-3-phosphate -> 2-Acetyl-1-alkyl-sn-glycerol + Phosphate  (cytosol)

5. CDP-choline:1-alkyl-2-acetylglycerol cholinephosphotransferase, EC 2.7.8.2
   2-Acetyl-1-alkyl-sn-glycerol + CDPcholine <-> H+ + Platelet-activating factor + CMP  (cytosol)
   Genes: cept-2

6. Platelet-activating factor acetylhydrolase, EC 3.1.1.47
   H2O + Platelet-activating factor -> 1-Alkyl-2-lyso-sn-glycero-3-phosphocholine + Acetate + H+  (cytosol)
   Genes: paf-1 or paf-2 or C27A7.5 or lis-1

7. Acyl-CoA:1-alkyl-sn-glycero-3-phosphate 2-O-acyltransferase, EC 2.3.1.-
   1-Alkyl-sn-glycerol 3-phosphate + R total 6 Coenzyme A -> 2-Acyl-1-alkyl-sn-glycero-3-phosphate + CoA  (cytosol)

8. 1-Alkyl-2-acyl-sn-glycero-3-phosphate phosphohydrolase, EC 3.1.3.4
   2-Acyl-1-alkyl-sn-glycero-3-phosphate + H2O -> Phosphate + 1-alkyl 2-acylglycerol  (cytosol)
   Genes: plpp-1.3 or plpp-1.1 or plpp-1.2

9. CDPethanolamine:1-alkyl-2-acylglycerol ethanolaminephosphotransferase, EC 2.7.8.1
   CDPethanolamine + 1-alkyl 2-acylglycerol <-> 1-alkyl 2-acylglycerol 3-phosphoethanolamine + CMP + H+  (cytosol)
   Genes: cept-1

10. alkyl acyl glycerophosphoethanolamine desaturase, EC 1.14.99.19
   1-alkyl 2-acylglycerol 3-phosphoethanolamine + O2 + NADPH + H+ <-> 2 H2O + NADP+ + 1-alkenyl 2-acylglycerol 3-phosphoethanolamine plasmalogen  (cytosol)

11. Plasmenylethanolamine 2-acylhydrolase, EC 3.1.1.4
   H2O + 1-alkenyl 2-acylglycerol 3-phosphoethanolamine plasmalogen -> H+ + 1-Alkenylglycerophosphoethanolamine + R total 6  (cytosol)
   Genes: ipla-1 or ipla-2 or ipla-3 or ipla-4 or ipla-5 or ipla-6 or ipla-7 or C07E3.9 or Y69A2AL.2

12. Lysoplasmalogen ethanolamine phosphohydrolase, EC 3.1.4.-
   1-Alkenylglycerophosphoethanolamine + H2O <-> H+ + 1-(1-Alkenyl)-sn-glycerol + Ethanolamine phosphate  (cytosol)
   Genes: T03G6.3 or enpp-1 or C27A7.3 or F13H10.5

13. O-1-Alk-1-enyl-2-acyl-sn-glycero-3-phosphoethanolamine + CMP <=> 1-Alkenyl-2-acylglycerol + CDP-ethanolamine, EC 2.7.8.1
   1-alkenyl 2-acylglycerol 3-phosphoethanolamine plasmalogen + H+ + CMP <-> CDPethanolamine + 1-Alkenyl-2-acylglycerol  (cytosol)
   Genes: cept-1 or ept-1

14. O-1-Alk-1-enyl-2-acyl-sn-glycero-3-phosphoethanolamine phosphatidohydrolase, EC 3.1.4.4
   H2O + 1-alkenyl 2-acylglycerol 3-phosphoethanolamine plasmalogen <-> 2-Acyl-1-(1-alkenyl)-sn-glycero-3-phosphate + H+ + Ethanolamine  (cytosol)
   Genes: pld-1 or F09G2.8 or T05C3.6 or Y51A2D.13

15. alkyl acylglycerol phosphocholine transferase, EC 2.7.8.2
   CDPcholine + 1-alkyl 2-acylglycerol <-> CMP + 1-alkyl 2-acylglycerol 3-phosphocholine + H+  (cytosol)
   Genes: cept-2

16. Plasmanylcholine 2-acylhydrolase, EC 3.1.1.4
   H2O + 1-alkyl 2-acylglycerol 3-phosphocholine -> 1-Alkyl-2-lyso-sn-glycero-3-phosphocholine + R total 6 + H+  (cytosol)
   Genes: ipla-1 or ipla-2 or ipla-3 or ipla-4 or ipla-5 or ipla-6 or ipla-7 or C07E3.9 or Y69A2AL.2

Genes: ads-1, ipla-1, ipla-2, ipla-3, ipla-4, ipla-5, ipla-6, ipla-7, C07E3.9, Y69A2AL.2, cept-2, plpp-1.3, plpp-1.1, plpp-1.2, cept-1, T03G6.3, enpp-1, C27A7.3, F13H10.5, ept-1, pld-1, F09G2.8, T05C3.6, Y51A2D.13, paf-1, paf-2, C27A7.5, lis-1